One subsystem of AGORA2 Pantoea agglomerans 299R, a genome-scale metabolic model of Pantoea agglomerans 299R, version 2.01: 13 reactions and 12 genes.
Reactions are grouped by the subsystem they have in other AGORA2 strains.

reaction | equation | compartment | EC | gene rule | PMID
adenylsuccinate lyase | N6-(1,2-Dicarboxyethyl)-AMP ⇌ AMP + Fumarate | cytoplasm | 4.3.2.2 | F385_RS04390 | -
adenylosuccinate lyase | (S)-2-[5-Amino-1-(5-phospho-D-ribosyl)imidazole-4-carboxamido]succinate ⇌ 5-Amino-1-(5-Phospho-D-ribosyl)imidazole-4-carboxamide + Fumarate | cytoplasm | 4.3.2.2 | F385_RS04390 | -
Phosphoribosylaminoimidazolecarboxamide Formyltransferase | 10-Formyltetrahydrofolate + 5-Amino-1-(5-Phospho-D-ribosyl)imidazole-4-carboxamide ⇌ 5-Formamido-1-(5-phospho-D-ribosyl)imidazole-4-carboxamide + 5,6,7,8-Tetrahydrofolate | cytoplasm | 2.1.2.3 | F385_RS05355 and F385_RS05355 | -
IMP Cyclohydrolase | H2O + IMP ⇌ 5-Formamido-1-(5-phospho-D-ribosyl)imidazole-4-carboxamide | cytoplasm | 2.1.2.3, 3.5.4.10 | F385_RS05355 and F385_RS05355 | -
Glutamine Phosphoribosyldiphosphate Amidotransferase | L-glutamine + H2O + 5-Phospho-alpha-D-ribose 1-diphosphate → L-glutamate + Diphosphate + 5-Phospho-beta-D-ribosylamine | cytoplasm | 2.4.2.14 | F385_RS17655 | -
phosphoribosylglycinamide synthetase | ATP + Glycine + 5-Phospho-beta-D-ribosylamine → ADP + N1-(5-Phospho-D-ribosyl)glycinamide + H+ + phosphate | cytoplasm | 6.3.4.13 | F385_RS05350 | -
phosphoribosylglycinamide formyltransferase, irreversible | 10-Formyltetrahydrofolate + N1-(5-Phospho-D-ribosyl)glycinamide → N2-Formyl-N1-(5-phospho-D-ribosyl)glycinamide + H+ + 5,6,7,8-Tetrahydrofolate | cytoplasm | 2.1.2.2 | F385_RS01845 | -
Phosphoribosylformylglycinamidine Synthase | ATP + N2-Formyl-N1-(5-phospho-D-ribosyl)glycinamide + L-glutamine + H2O → ADP + 2-(Formamido)-N1-(5-phospho-D-ribosyl)acetamidine + L-glutamate + H+ + phosphate | cytoplasm | 6.3.5.3 | F385_RS01595 and F385_RS01595 and unknown gene | -
phosphoribosylaminoimidazole synthase | ATP + 2-(Formamido)-N1-(5-phospho-D-ribosyl)acetamidine → ADP + 5-amino-1-(5-phospho-D-ribosyl)imidazole + 2 H+ + phosphate | cytoplasm | 6.3.3.1 | F385_RS01850 | -
Phosphoribosylaminoimidazole carboxylase | 5-amino-1-(5-phospho-D-ribosyl)imidazole + ATP + Bicarbonate → 5-amino-1-(5-phospho-D-ribosyl)imidazole-4-carboxylate + ADP + H+ + phosphate | cytoplasm | 4.1.1.21 | F385_RS03560 and F385_RS03565 | -
phosphoribosylaminoimidazolesuccinocarboxamide synthase | 5-amino-1-(5-phospho-D-ribosyl)imidazole-4-carboxylate + L-aspartate + ATP → (S)-2-[5-Amino-1-(5-phospho-D-ribosyl)imidazole-4-carboxamido]succinate + ADP + H+ + phosphate | cytoplasm | 6.3.2.6 | F385_RS01950 | -
GAR transformylase-T | ATP + Formate + N1-(5-Phospho-D-ribosyl)glycinamide → ADP + N2-Formyl-N1-(5-phospho-D-ribosyl)glycinamide + H+ + phosphate | cytoplasm | 2.1.2.- | F385_RS03110 | -
Insosine Kinase | ATP + Inosine → ADP + H+ + IMP | cytoplasm | 2.7.1.73 | F385_RS06250 | -

Genes: F385_RS04390, F385_RS05355, F385_RS03560, F385_RS03565, F385_RS01845, F385_RS03110, F385_RS17655, F385_RS06250, F385_RS05350, F385_RS01850, F385_RS01950, F385_RS01595

Subsystem: Purine synthesis